CS_bin_15_pep (JianfengLiu1/Biohydrogen_GEMs_iMeta): Alternate Carbon and Nitrogen source, Dipeptide Metabolism
Organism: an organism or community that the file does not name
13 reactions and 1 gene.
The model file names no subsystems; reactions are grouped by the subsystem or pathway that their identifiers have in BiGG, VMH, KEGG or MetaCyc, so a group may be only a fragment of its pathway.

reaction | equation | compartment | EC | gene rule | PMID
AMPTASEAH: Aminopeptidase  Ala His | L alaninylhistidine + H2O -> L-Alanine + L-Histidine | cytosol | - | CS_bin_15_GM000683 | -
AMPTASEAL: Aminopeptidase  Ala Leu | L alaninylleucine + H2O -> L-Alanine + L-Leucine | cytosol | - | CS_bin_15_GM000683 | -
LEULEULAPc: Hydrolysis of Leucylleucine in the small intestine for cellular uptake | H2O + Leucylleucine <-> 2 L-Leucine | cytosol | 3.4.13 | CS_bin_15_GM000683 | -
AMPTASEAT: Aminopeptidase  Ala Thr | L alaninylthreonine + H2O -> L-Alanine + L-Threonine | cytosol | - | CS_bin_15_GM000683 | -
AMPTASEATRP: Aminopeptidase  Ala Trp | L alaninyltryptophan + H2O -> L-Alanine + L-Tryptophan | cytosol | - | CS_bin_15_GM000683 | -
AMPTASEGGLN: Aminopeptidase  Gly Gln | L glycinylglutamine + H2O -> L-Glutamine + Glycine | cytosol | - | CS_bin_15_GM000683 | -
AMPTASEGGLU: Aminopeptidase  Gly Glu | L glycinylglutamate + H2O -> L-Glutamate + Glycine | cytosol | - | CS_bin_15_GM000683 | -
AMPTASEGM: Aminopeptidase  Gly Met | L Glycinylmethionine + H2O -> Glycine + L-Methionine | cytosol | - | CS_bin_15_GM000683 | -
AMPTASEGS: Aminopeptidase  Gly Ser | L glycinylserine + H2O -> Glycine + L-Serine | cytosol | - | CS_bin_15_GM000683 | -
AMPTASEHG: Aminopeptidase  His Gly | H2O + L histidinylglycine -> Glycine + L-Histidine | cytosol | - | CS_bin_15_GM000683 | -
AMPTASEHH: Aminopeptidase  His His | H2O + L histidinylhistidine -> 2 L-Histidine | cytosol | - | CS_bin_15_GM000683 | -
GLYGLYCNc: Hydrolysis of glycylycine for uptake | Glycylglycine + H2O -> 2 Glycine | cytosol | - | CS_bin_15_GM000683 | -
GLYPHEHYc: Hydrolysis of glycylphenylalanine | Glycylphenylalanine + H2O -> Glycine + L-Phenylalanine | cytosol | 3.4.11.2 | CS_bin_15_GM000683 | -